EMBL GEMs Trueperella pyogenes TP6375: Histidine metabolism
Organism: Trueperella pyogenes TP6375
10 reactions and 11 genes.
The model file names no subsystems; reactions are grouped by the subsystem or pathway that their identifiers have in BiGG, VMH, KEGG or MetaCyc, so a group may be only a fragment of its pathway.

1. Phosphoribosylpyrophosphate synthetase (PRPPS), EC 2.7.6.1
   ATP + Alpha-D-Ribose 5-phosphate <-> AMP + H+ + 5-Phospho-alpha-D-ribose 1-diphosphate  (cytosol)
   Genes: AN946_RS04550 [WP_024963945_1]

2. ATP phosphoribosyltransferase (ATPPRT), EC 2.4.2.17
   ATP + 5-Phospho-alpha-D-ribose 1-diphosphate -> Diphosphate + 1-(5-Phosphoribosyl)-ATP  (cytosol)
   Genes: WP_024964116.1

3. Phosphoribosyl-ATP pyrophosphatase (PRATPP), EC 3.6.1.31
   H2O + 1-(5-Phosphoribosyl)-ATP -> H+ + Diphosphate + 1-(5-Phosphoribosyl)-AMP  (cytosol)
   Genes: AN946_RS08005 [WP_024964117_1] or hisI [WP_025295637_1]

4. Phosphoribosyl-AMP cyclohydrolase (PRAMPC), EC 3.5.4.19
   H2O + 1-(5-Phosphoribosyl)-AMP -> 1-(5-Phosphoribosyl)-5-[(5-phosphoribosylamino)methylideneamino]imidazole-4-carboxamide  (cytosol)
   Genes: hisI [WP_025295637_1]

5. 1-(5-phosphoribosyl)-5-[(5-phosphoribosylamino)methylideneamino)imidazole-4-carboxamide isomerase (PRMICI), EC 5.3.1.16
   1-(5-Phosphoribosyl)-5-[(5-phosphoribosylamino)methylideneamino]imidazole-4-carboxamide <-> 5-[(5-phospho-1-deoxyribulos-1-ylamino)methylideneamino]-1-(5-phosphoribosyl)imidazole-4-carboxamide  (cytosol)
   Genes: WP_025295958.1

6. Imidazole-glycerol-3-phosphate synthase (IG3PS), EC 4.1.3.-
   L-Glutamine + 5-[(5-phospho-1-deoxyribulos-1-ylamino)methylideneamino]-1-(5-phosphoribosyl)imidazole-4-carboxamide -> 5-Amino-1-(5-Phospho-D-ribosyl)imidazole-4-carboxamide + D-erythro-1-(Imidazol-4-yl)glycerol 3-phosphate + L-Glutamate + H+  (cytosol)
   Genes: WP_025295636.1

7. Imidazoleglycerol-phosphate dehydratase (IGPDH), EC 4.2.1.19
   D-erythro-1-(Imidazol-4-yl)glycerol 3-phosphate -> H2O + 3-(Imidazol-4-yl)-2-oxopropyl phosphate  (cytosol)
   Genes: hisB [WP_025295961_1]

8. Histidinol-phosphate transaminase (HSTPT), EC 2.6.1.9
   L-Glutamate + 3-(Imidazol-4-yl)-2-oxopropyl phosphate -> 2-Oxoglutarate + L-Histidinol phosphate  (cytosol)
   Genes: WP_025295962.1 or WP_025296548.1

9. Histidinol-phosphatase (HISTP), EC 3.1.3.15
   H2O + L-Histidinol phosphate -> L-Histidinol + Phosphate  (cytosol)
   Genes: WP_025296285.1

10. Histidinol dehydrogenase (HISTD), EC 1.1.1.23
   H2O + L-Histidinol + 2 Nicotinamide adenine dinucleotide -> 3 H+ + L-Histidine + 2 Nicotinamide adenine dinucleotide - reduced  (cytosol)
   Genes: WP_025295963.1